A KEGG organism pathway
Organism: Kocuria rhizophila (Prokaryotes > Bacteria > Actinomycetota > Kocuria)
Derived from the reference map by orthology, which does not show that the pathway is active here.

## Reaction sequence 1
Step 1: ADP => dADP. dADP + Thioredoxin disulfide + H2O <=> Thioredoxin + ADP (R02017, EC 1.17.4.1). Catalysed by ribonucleoside-diphosphate reductase alpha chain: nrdE (KRH_11600); ribonucleoside-diphosphate reductase beta chain: nrdF (KRH_14030).
Step 2: dADP <=> dATP. ATP + dADP <=> ADP + dATP (R01137, EC 2.7.4.6). Catalysed by nucleoside-diphosphate kinase: ndk (KRH_11260).
Step 3: New starting compound: GDP => dGDP. dGDP + Thioredoxin disulfide + H2O <=> GDP + Thioredoxin (R02019, EC 1.17.4.1). Catalysed by ribonucleoside-diphosphate reductase alpha chain: nrdE; ribonucleoside-diphosphate reductase beta chain: nrdF.
Step 4: dGDP <=> dGTP. ATP + dGDP <=> ADP + dGTP (R01857, EC 2.7.4.6). Catalysed by nucleoside-diphosphate kinase: ndk.
Step 5: New starting compound: CDP => dCDP. dCDP + Thioredoxin disulfide + H2O <=> Thioredoxin + CDP (R02024, EC 1.17.4.1). Catalysed by ribonucleoside-diphosphate reductase alpha chain: nrdE; ribonucleoside-diphosphate reductase beta chain: nrdF.
Step 6: dCDP <=> dCTP. ATP + dCDP <=> ADP + dCTP (R02326, EC 2.7.4.6). Catalysed by nucleoside-diphosphate kinase: ndk.
Step 7: New starting compound: UDP <=> dUDP. dUDP + Thioredoxin disulfide + H2O <=> Thioredoxin + UDP (R02018, EC 1.17.4.1). Catalysed by ribonucleoside-diphosphate reductase alpha chain: nrdE; ribonucleoside-diphosphate reductase beta chain: nrdF.
Step 8: dUDP <=> dUTP. ATP + dUDP <=> ADP + dUTP (R02331, EC 2.7.4.6). Catalysed by nucleoside-diphosphate kinase: ndk.

## Reaction sequence 2
Step 1: UDP <=> dUDP. Reaction R02018 (nrdE, nrdF), as in step 7 of reaction sequence 1.
Step 2: dUDP <=> dUTP. Reaction R02331 (ndk), as in step 8 of reaction sequence 1.
Step 3: dUTP => dUMP. dUTP + H2O <=> dUMP + Diphosphate (R02100, EC 3.6.1.23). Catalysed by dUTP diphosphatase: dut (KRH_14230).
Step 4: dUMP => dTMP. dUMP + 5,10-Methylenetetrahydrofolate <=> Dihydrofolate + dTMP (R02101, EC 2.1.1.45). Catalysed by thymidylate synthase: thyA (KRH_05690).
Step 5: dTMP => dTDP. ATP + dTMP <=> ADP + dTDP (R02094, EC 2.7.4.9). Catalysed by dTMP kinase: tmk (KRH_18810).
Step 6: dTDP <=> dTTP. ATP + dTDP <=> ADP + dTTP (R02093, EC 2.7.4.6). Catalysed by nucleoside-diphosphate kinase: ndk.

## Reaction sequence 3
Step 1: IMP => Xanthosine 5'-phosphate. IMP + NAD+ + H2O <=> Xanthosine 5'-phosphate + NADH + H+ (R01130, EC 1.1.1.205). Catalysed by IMP dehydrogenase: guaB (KRH_06780), KRH_06790.
Step 2: Xanthosine 5'-phosphate => GMP. ATP + Xanthosine 5'-phosphate + Ammonia <=> AMP + Diphosphate + GMP (R01230, EC 6.3.5.2). Catalysed by GMP synthase (glutamine-hydrolysing): guaA (KRH_06820), KRH_19750. Alternatively: ATP + Xanthosine 5'-phosphate + L-Glutamine + H2O <=> AMP + Diphosphate + GMP + L-Glutamate (R01231, EC 6.3.5.2). Catalysed by GMP synthase (glutamine-hydrolysing): guaA, KRH_19750.
Step 3: GMP <=> GDP. ATP + GMP <=> ADP + GDP (R00332, EC 2.7.4.8). Catalysed by guanylate kinase: gmk (KRH_13290).
Step 4: GDP <=> GTP. ATP + GDP <=> ADP + GTP (R00330, EC 2.7.4.6). Catalysed by nucleoside-diphosphate kinase: ndk.

## Reaction sequence 4
Step 1: UMP <=> UDP. ATP + UMP <=> ADP + UDP (R00158, EC 2.7.4.22). Catalysed by uridylate kinase: pyrH (KRH_16230).
Step 2: UDP <=> UTP. ATP + UDP <=> ADP + UTP (R00156, EC 2.7.4.6). Catalysed by nucleoside-diphosphate kinase: ndk.
Step 3: UTP => CTP. ATP + UTP + Ammonia <=> ADP + Orthophosphate + CTP (R00571, EC 6.3.4.2). Catalysed by CTP synthase: pyrG (KRH_15360). Alternatively: ATP + UTP + L-Glutamine + H2O <=> ADP + Orthophosphate + CTP + L-Glutamate (R00573, EC 6.3.4.2). Catalysed by CTP synthase: pyrG.
Step 4: CTP <=> CDP. ATP + CDP <=> ADP + CTP (R00570, EC 2.7.4.6). Catalysed by nucleoside-diphosphate kinase: ndk.

## Reaction sequence 5 (genes listed for only part of it)
Step 1: AMP => IMP. Reaction R00181. No gene is listed for this step.
Step 2: IMP => Inosine. IMP + H2O <=> Inosine + Orthophosphate (R01126, EC 3.1.3.5). Catalysed by 5'/3'-nucleotidase: surE (KRH_22180).
Step 3: From the substrate of step 1: AMP => Adenosine. AMP + H2O <=> Adenosine + Orthophosphate (R00183, EC 3.1.3.5). Catalysed by 5'/3'-nucleotidase: surE.
Step 4: Adenosine => Inosine. Adenosine + H2O <=> Inosine + Ammonia (R01560, EC 3.5.4.4). Catalysed by adenosine deaminase: add (KRH_17840); purine-nucleoside/S-methyl-5'-thioadenosine phosphorylase / adenosine deaminase: KRH_14780.
Step 5: Inosine <=> Hypoxanthine. Inosine + Orthophosphate <=> Hypoxanthine + alpha-D-Ribose 1-phosphate (R01863, EC 2.4.2.1). Catalysed by purine-nucleoside phosphorylase: punA (KRH_17010); purine-nucleoside phosphorylase: deoD (KRH_06640); purine-nucleoside/S-methyl-5'-thioadenosine phosphorylase / adenosine deaminase: KRH_14780.
Step 6: Hypoxanthine => Xanthine. Hypoxanthine + NAD+ + H2O <=> Xanthine + NADH + H+ (R01768, EC 1.17.1.4). Catalysed by xanthine dehydrogenase small subunit: xdhA (KRH_21430); xanthine dehydrogenase large subunit: xdhB (KRH_21420).
Step 7: Xanthine => Urate. Xanthine + NAD+ + H2O <=> Urate + NADH + H+ (R02103, EC 1.17.1.4). Catalysed by xanthine dehydrogenase small subunit: xdhA; xanthine dehydrogenase large subunit: xdhB.

## Reaction sequence 6
Step 1: IMP => N6-(1,2-Dicarboxyethyl)-AMP. GTP + IMP + L-Aspartate <=> GDP + Orthophosphate + N6-(1,2-Dicarboxyethyl)-AMP (R01135, EC 6.3.4.4). Catalysed by adenylosuccinate synthase: purA (KRH_02020).
Step 2: N6-(1,2-Dicarboxyethyl)-AMP => AMP. N6-(1,2-Dicarboxyethyl)-AMP <=> Fumarate + AMP (R01083, EC 4.3.2.2). Catalysed by adenylosuccinate lyase: purB (KRH_03400).
Step 3: AMP <=> ADP. ATP + AMP <=> 2 ADP (R00127, EC 2.7.4.3). Catalysed by adenylate kinase: adk (KRH_06360).
Step 4: ADP <=> ATP. ATP + NDP <=> ADP + Nucleoside triphosphate (R00331, EC 2.7.4.6). Catalysed by nucleoside-diphosphate kinase: ndk.

## Reaction sequence 7
Step 1: GMP => Guanosine. GMP + H2O <=> Guanosine + Orthophosphate (R01227, EC 3.1.3.5). Catalysed by 5'/3'-nucleotidase: surE.
Step 2: Guanosine <=> Guanine. Guanosine + Orthophosphate <=> Guanine + alpha-D-Ribose 1-phosphate (R02147, EC 2.4.2.1). Catalysed by purine-nucleoside phosphorylase: punA; purine-nucleoside phosphorylase: deoD; purine-nucleoside/S-methyl-5'-thioadenosine phosphorylase / adenosine deaminase: KRH_14780.
Step 3: Guanine => Xanthine. Guanine + H2O <=> Xanthine + Ammonia (R01676, EC 3.5.4.3). Catalysed by guanine deaminase: guaD (KRH_21400).
Step 4: Xanthine => Urate. Reaction R02103 (xdhA, xdhB), as in step 7 of reaction sequence 5.

## Further reactions
- Adenine <=> AMP. AMP + Diphosphate <=> Adenine + 5-Phospho-alpha-D-ribose 1-diphosphate (R00190, EC 2.4.2.7). Catalysed by adenine phosphoribosyltransferase: apt (KRH_15460).
- Hypoxanthine => IMP. IMP + Diphosphate <=> Hypoxanthine + 5-Phospho-alpha-D-ribose 1-diphosphate (R01132, EC 2.4.2.8). Catalysed by hypoxanthine phosphoribosyltransferase: hpt (KRH_19290).
- GMP => IMP. IMP + Ammonia + NADP+ <=> GMP + NADPH + H+ (R01134, EC 1.7.1.7). Catalysed by GMP reductase: KRH_09470.
- dGTP => Deoxyguanosine. dGTP + H2O <=> Deoxyguanosine + Triphosphate (R01856, EC 3.1.5.1). Catalysed by dGTPase: dgt (KRH_16440).
- dGMP => Deoxyguanosine. dGMP + H2O <=> Deoxyguanosine + Orthophosphate (R01968, EC 3.1.3.5). Catalysed by 5'/3'-nucleotidase: surE.
- Deoxyguanosine <=> Guanine. Deoxyguanosine + Orthophosphate <=> Guanine + 2-Deoxy-D-ribose 1-phosphate (R01969, EC 2.4.2.1). Catalysed by purine-nucleoside phosphorylase: punA; purine-nucleoside phosphorylase: deoD.
- Guanine => GMP. GMP + Diphosphate <=> Guanine + 5-Phospho-alpha-D-ribose 1-diphosphate (R01229, EC 2.4.2.8). Catalysed by hypoxanthine phosphoribosyltransferase: hpt.
- dGMP <=> dGDP. ATP + dGMP <=> ADP + dGDP (R02090, EC 2.7.4.8). Catalysed by guanylate kinase: gmk.
- Uracil => UMP. UMP + Diphosphate <=> Uracil + 5-Phospho-alpha-D-ribose 1-diphosphate (R00966, EC 2.4.2.9). Catalysed by uracil phosphoribosyltransferase: upp (KRH_03210); pyrimidine operon attenuation protein / uracil phosphoribosyltransferase: pyrR (KRH_13370).
- UMP => Uridine. UMP + H2O <=> Uridine + Orthophosphate (R00963, EC 3.1.3.5). Catalysed by 5'/3'-nucleotidase: surE.
- CMP => Cytidine. CMP + H2O <=> Cytidine + Orthophosphate (R00511, EC 3.1.3.5). Catalysed by 5'/3'-nucleotidase: surE.
- CMP <=> CDP. ATP + CMP <=> ADP + CDP (R00512, EC 2.7.4.25). Catalysed by CMP/dCMP kinase: cmk (KRH_15210).
- Cytidine => Uridine. Cytidine + H2O <=> Uridine + Ammonia (R01878, EC 3.5.4.5). Catalysed by cytidine deaminase: KRH_05140, cdd (KRH_17860).
- dUMP => dUDP. ATP + dUMP <=> ADP + dUDP (R02098, EC 2.7.4.9). Catalysed by dTMP kinase: tmk.
- dUMP => Deoxyuridine. dUMP + H2O <=> Deoxyuridine + Orthophosphate (R02102, EC 3.1.3.5). Catalysed by 5'/3'-nucleotidase: surE.
- Deoxyuridine => dUMP. ATP + Deoxyuridine <=> ADP + dUMP (R02099, EC 2.7.1.21). Catalysed by thymidine kinase: tdk (KRH_01900).
- dCMP => Deoxycytidine. dCMP + H2O <=> Deoxycytidine + Orthophosphate (R01664, EC 3.1.3.5). Catalysed by 5'/3'-nucleotidase: surE.
- dCMP <=> dCDP. ATP + dCMP <=> ADP + dCDP (R01665, EC 2.7.4.25). Catalysed by CMP/dCMP kinase: cmk.
- Deoxycytidine => Deoxyuridine. Deoxycytidine + H2O <=> Deoxyuridine + Ammonia (R02485, EC 3.5.4.5). Catalysed by cytidine deaminase: KRH_05140, cdd.
- dCTP => dUTP. dCTP + H2O <=> dUTP + Ammonia (R02325, EC 3.5.4.13). Catalysed by dCTP deaminase: dcd (KRH_03790).
- dTMP => Thymidine. dTMP + H2O <=> Thymidine + Orthophosphate (R01569, EC 3.1.3.5). Catalysed by 5'/3'-nucleotidase: surE.
- Thymidine => dTMP. ATP + Thymidine <=> ADP + dTMP (R01567, EC 2.7.1.21). Catalysed by thymidine kinase: tdk.
- Thymidine <=> Thymine. Thymidine + Orthophosphate <=> Thymine + 2-Deoxy-D-ribose 1-phosphate (R01570, EC 2.4.2.4). Catalysed by thymidine phosphorylase: pdp (KRH_18910).
- dTTP => dTMP. dTTP + H2O <=> dTMP + Diphosphate (R11323, EC 3.6.1.-). Catalysed by nucleoside triphosphate pyrophosphatase: KRH_16970.
- Adenosine <=> Adenine. Adenosine + Orthophosphate <=> Adenine + alpha-D-Ribose 1-phosphate (R01561, EC 2.4.2.1). Catalysed by purine-nucleoside phosphorylase: punA; purine-nucleoside phosphorylase: deoD; purine-nucleoside/S-methyl-5'-thioadenosine phosphorylase / adenosine deaminase: KRH_14780.
- Xanthine => Xanthosine 5'-phosphate. Xanthosine 5'-phosphate + Diphosphate <=> Xanthine + 5-Phospho-alpha-D-ribose 1-diphosphate (R02142, EC 2.4.2.8). Catalysed by hypoxanthine phosphoribosyltransferase: hpt.
- Xanthosine 5'-phosphate => Xanthosine. Xanthosine 5'-phosphate + H2O <=> Xanthosine + Orthophosphate (R02719, EC 3.1.3.5). Catalysed by 5'/3'-nucleotidase: surE.
- Xanthosine <=> Xanthine. Xanthosine + Orthophosphate <=> Xanthine + alpha-D-Ribose 1-phosphate (R02297, EC 2.4.2.1). Catalysed by purine-nucleoside phosphorylase: punA; purine-nucleoside phosphorylase: deoD.
- UTP => UMP. UTP + H2O <=> UMP + Diphosphate (R00662, EC 3.6.1.-). Catalysed by nucleoside triphosphate pyrophosphatase: KRH_16970.
- CTP => CMP. CTP + H2O <=> CMP + Diphosphate (R00515, EC 3.6.1.-). Catalysed by nucleoside triphosphate pyrophosphatase: KRH_16970.
- XTP => Xanthosine 5'-phosphate. XTP + H2O <=> Xanthosine 5'-phosphate + Diphosphate (R02720, EC 3.6.1.66). Catalysed by XTP/dITP diphosphohydrolase: KRH_10030.
- dIDP <=> dITP. ATP + dIDP <=> ADP + dITP (R03530, EC 2.7.4.6). Catalysed by nucleoside-diphosphate kinase: ndk.
- dITP => 2'-Deoxyinosine 5'-phosphate. dITP + H2O <=> 2'-Deoxyinosine 5'-phosphate + Diphosphate (R03531, EC 3.6.1.66). Catalysed by XTP/dITP diphosphohydrolase: KRH_10030.
- 2'-Deoxyinosine 5'-phosphate => Deoxyinosine. 2'-Deoxyinosine 5'-phosphate + H2O <=> Deoxyinosine + Orthophosphate (R12958, EC 3.1.3.5). Catalysed by 5'/3'-nucleotidase: surE.
- Deoxyinosine <=> Hypoxanthine. Deoxyinosine + Orthophosphate <=> Hypoxanthine + 2-Deoxy-D-ribose 1-phosphate (R02748, EC 2.4.2.1). Catalysed by purine-nucleoside phosphorylase: punA; purine-nucleoside phosphorylase: deoD.
- IDP <=> ITP. ATP + IDP <=> ADP + ITP (R00722, EC 2.7.4.6). Catalysed by nucleoside-diphosphate kinase: ndk.
- dAMP <=> dADP. ATP + dAMP <=> ADP + dADP (R01547, EC 2.7.4.3). Catalysed by adenylate kinase: adk.
- dAMP => Deoxyadenosine. dAMP + H2O <=> Deoxyadenosine + Orthophosphate (R02088, EC 3.1.3.5). Catalysed by 5'/3'-nucleotidase: surE.
- Deoxyadenosine => Deoxyinosine. Deoxyadenosine + H2O <=> Deoxyinosine + Ammonia (R02556, EC 3.5.4.4). Catalysed by adenosine deaminase: add.
- Deoxyadenosine <=> Adenine. Deoxyadenosine + Orthophosphate <=> Adenine + 2-Deoxy-D-ribose 1-phosphate (R02557, EC 2.4.2.1). Catalysed by purine-nucleoside phosphorylase: punA; purine-nucleoside phosphorylase: deoD.

This pathway is Nucleotide metabolism - Kocuria rhizophila.
KEGG pathway krh01232
Class: Pathway map

## Modules complete in this genome
- Adenine ribonucleotide biosynthesis, IMP => ADP,ATP (M00049)
- Guanine ribonucleotide biosynthesis, IMP => GDP,GTP (M00050)
- Pyrimidine ribonucleotide biosynthesis, UMP => UDP/UTP,CDP/CTP (M00052)
- Deoxyribonucleotide biosynthesis, ADP/GDP/CDP/UDP => dATP/dGTP/dCTP/dUTP (M00053)
- Pyrimidine deoxyribonucleotide biosynthesis, UDP => dTTP (M00938)
- Guanine ribonucleotide degradation, GMP => Urate (M00959)
- Adenine ribonucleotide degradation, AMP => Urate (M00958)
